Threonine and Lysine Metabolism in an organism or community that the file does not name
Subsystem of SRR9205534.asm1 (Gibbons-Lab/2021_microbiome_course_data), a genome-scale metabolic model of an organism or community that the file does not name. It holds 16 reactions and 21 genes.
The model file names no subsystems; reactions are grouped by the subsystem or pathway that their identifiers have in BiGG, VMH, KEGG or MetaCyc, so a group may be only a fragment of its pathway.

reaction | equation | compartment | EC | gene rule | PMID
Aspartate kinase | L-Aspartate + ATP <-> 4-Phospho-L-aspartate + ADP | cytosol | 2.7.2.4 | k141_44_410 or k141_45_127 | -
Aspartate-semialdehyde dehydrogenase | L-Aspartate 4-semialdehyde + NADP+ + Phosphate <-> 4-Phospho-L-aspartate + H+ + NADPH | cytosol | 1.2.1.11 | k141_44_421 | -
L-allo-threonine dehydrogenase | L-Allo-threonine + NADP+ <-> L-2-Amino-3-oxobutanoate + H+ + NADPH | cytosol | 1.1.1.381 | k141_60_264 | -
Homoserine dehydrogenase (NADPH) | L-Homoserine + NADP+ <-> L-Aspartate 4-semialdehyde + H+ + NADPH | cytosol | 1.1.1.3 | k141_44_410 or k141_45_127 | -
Dihydrodipicolinate synthase | L-Aspartate 4-semialdehyde + Pyruvate -> 2,3-Dihydrodipicolinate + 2 H2O + H+ | cytosol | - | k141_40_160 | -
Dihydrodipicolinate reductase (NADPH) | 2,3-Dihydrodipicolinate + H+ + NADPH -> NADP+ + 2,3,4,5-Tetrahydrodipicolinate | cytosol | 1.3.1.26 | k141_45_176 | -
Tetrahydrodipicolinate succinylase | H2O + Succinyl-CoA + 2,3,4,5-Tetrahydrodipicolinate -> CoA + N-Succinyl-2-L-amino-6-oxoheptanedioate | cytosol | 2.3.1.117 | k141_41_18 or k141_44_408 | -
Succinyldiaminopimelate transaminase | 2-Oxoglutarate + N-Succinyl-LL-2,6-diaminoheptanedioate <-> L-Glutamate + N-Succinyl-2-L-amino-6-oxoheptanedioate | cytosol | 2.6.1.17 | k141_40_29 or k141_41_40 or k141_44_134 or k141_45_159 or k141_60_182 | -
Homoserine kinase | ATP + L-Homoserine -> ADP + H+ + O-Phospho-L-homoserine | cytosol | 2.7.1.39 | k141_69_32 | -
Threonine synthase | H2O + O-Phospho-L-homoserine -> Phosphate + L-Threonine | cytosol | 4.2.3.1 | k141_41_11 or k141_69_33 | -
Threonine aldolase | L-Threonine -> Acetaldehyde + Glycine | cytosol | 4.1.2.48, 4.1.2.5 | k141_41_58 | -
Phospho-L-threonine phosphatase (periplasmic) | H2O + L-Threonine O-3-phosphate -> Phosphate + L-Threonine | periplasm | 3.1.3 | k141_19_63 | -
Succinyl-diaminopimelate desuccinylase | H2O + N-Succinyl-LL-2,6-diaminoheptanedioate -> LL-2,6-Diaminoheptanedioate + Succinate | cytosol | 3.5.1.18 | k141_45_20 | -
Diaminopimelate epimerase | LL-2,6-Diaminoheptanedioate <-> Meso-2,6-Diaminoheptanedioate | cytosol | 5.1.1.7 | k141_12_8 | -
Diaminopimelate decarboxylase | Meso-2,6-Diaminoheptanedioate + H+ -> CO2 + L-Lysine | cytosol | 4.1.1.20 | k141_45_70 | -
L-allo-Threonine Aldolase | L-Allo-threonine -> Acetaldehyde + Glycine | cytosol | - | k141_41_58 | -

Genes: k141_44_421, k141_44_410, k141_45_127, k141_60_264, k141_45_70, k141_12_8, k141_45_176, k141_40_160, k141_69_32, k141_19_63, k141_45_20, k141_40_29, k141_41_40, k141_44_134, k141_45_159, k141_60_182, k141_41_18, k141_44_408, k141_41_58, k141_41_11, k141_69_33